Model Exported from COBRA Toolbox (emilpaulitz/PCM): Glyoxylate and dicarboxylate metabolism
Organism: Arabidopsis thaliana
10 reactions and 27 genes.

- Adenosine 5-triphosphate + Coenzyme A + Acetate => Diphosphate, Pyrophosphate + Adenosine 5-monophosphate + [FA0705] CoA 2:0 [Acetyl coenzyme A] in the chloroplast. Acetate:CoA ligase (AMP-forming) (EC 6.2.1.1), encoded by lcl_JACEGQ020000014.1_prot_KAH8489323.1_1542 or lcl_JACEGQ020000014.1_prot_KAH8489324.1_1543 or lcl_JACEGQ020000014.1_prot_KAH8489325.1_1544.
- H2O, water + [FA0705] CoA 2:0 [Acetyl coenzyme A] + Oxaloacetate => Coenzyme A + H+, proton + Citrate in the chloroplast. acetyl-CoA:oxaloacetate C-acetyltransferase (thioester-hydrolysing) (EC 2.3.3.1, 2.3.3.3, 2.3.3.5, 2.3.3.16), no gene assigned.
- alpha-Ketoglutarate, 2-Oxoglutarate + Glutamine + 2 H+, proton + 2 Reduced ferredoxin => 2 Glutamate + 2 Oxidized ferredoxin in the chloroplast. L-glutamate:ferredoxin oxidoreductase (transaminating) (EC 1.4.7.1), encoded by H0E87_013493 or H0E87_021630 or H0E87_026248 or H0E87_027285 or lcl_JACEGQ020000006.1_prot_KAH8506711.1_2776 or lcl_JACEGQ020000006.1_prot_KAH8506712.1_2777 or lcl_JACEGQ020000012.1_prot_KAH8492120.1_1304 or lcl_JACEGQ020000015.1_prot_KAH8487596.1_1406 or lcl_JACEGQ020000016.1_prot_KAH8485785.1_1174.
- Citrate <=> H2O, water + cis-Aconitate in the chloroplast. citrate hydro-lyase (cis-aconitate-forming) (EC 4.2.1.3), encoded by H0E87_005667 or H0E87_024924 or lcl_JACEGQ020000002.1_prot_KAH8517842.1_2727 or lcl_JACEGQ020000005.1_prot_KAH8508174.1_1121 or lcl_JACEGQ020000014.1_prot_KAH8489483.1_1702.
- Isocitrate <=> H2O, water + cis-Aconitate in the chloroplast. isocitrate hydro-lyase (cis-aconitate-forming) (EC 4.2.1.3), encoded by H0E87_005667 or H0E87_024924 or lcl_JACEGQ020000002.1_prot_KAH8517842.1_2727 or lcl_JACEGQ020000005.1_prot_KAH8508174.1_1121 or lcl_JACEGQ020000014.1_prot_KAH8489483.1_1702.
- H2O, water + 10-Formyltetrahydrofolate => Formate + H+, proton + 5,6,7,8-Tetrahydrofolate in the chloroplast. 10-formyltetrahydrofolate amidohydrolase (EC 3.5.1.10), encoded by GRMZM2G019437_T03.CDS or GRMZM2G155626_T01.CDS or GRMZM2G019437_T01.CDS or GRMZM2G019437_T02.CDS or GRMZM2G168281_T01.CDS. Evidence and GPR from Uniprot or BRENDA
- Nicotinamide adenine dinucleotide + Formate <=> Nicotinamide adenine dinucleotide - reduced + CO2, carbon dioxide in the chloroplast. formate:NAD+ oxidoreductase (EC 1.17.1.9), encoded by lcl_JACEGQ020000014.1_prot_KAH8489589.1_1808 or lcl_JACEGQ020000014.1_prot_KAH8489590.1_1809 or lcl_JACEGQ020000014.1_prot_KAH8489591.1_1810 or lcl_JACEGQ020000014.1_prot_KAH8489592.1_1811.
- Nicotinamide adenine dinucleotide - reduced + Hydroxypyruvate => Nicotinamide adenine dinucleotide + Glycerate in the chloroplast. D-glycerate:NAD+ 2-oxidoreductase (EC 1.1.1.26, 1.1.1.29, 1.1.1.81), no gene assigned. Imported from aragem model, gpr from Uniprot
- 2 Hydrogen peroxide => 2 H2O, water + O2, oxygen in the chloroplast. hydrogen-peroxide:hydrogen-peroxide oxidoreductase (EC 1.11.1.21, 1.11.1.6), no gene assigned. Imported from aragem model, gpr from Uniprot
- Nicotinamide adenine dinucleotide phosphate - reduced + Hydroxypyruvate => Nicotinamide adenine dinucleotide phosphate + Glycerate in the chloroplast. D-glycerate:NADP+ 2-oxidoreductase (EC 1.1.1.79, 1.1.1.81), encoded by GLYR2. Imported from aragem model, gpr from Uniprot